Cardiolipin Biosynthesis CL(18:1(11Z)/22:5(4Z,7Z,10Z,13Z,16Z)/22:6(4Z,7Z,10Z,13Z,16Z,19Z)/22:5(7Z,10Z,13Z,16Z,19Z)) (SMP0070699, PW071715)

Organism: Mus musculus
Category: Metabolite Pathway / Metabolic
Propagated by homology from SMP0028803

Description
Cardiolipin (CL) is an important component of the inner mitochondrial membrane where it constitutes about 20% of the total lipid composition. It is essential for the optimal function of numerous enzymes that are involved in mitochondrial energy metabolism (Wikipedia). Cardiolipin biosynthesis occurs mainly in the mitochondria, but there also exists an alternative synthesis route for CDP-diacylglycerol that takes place in the endoplasmic reticulum. This second route may supplement this pathway. All membrane-localized enzymes are coloured dark green in the image. First, dihydroxyacetone phosphate (or glycerone phosphate) from glycolysis is used by the cytosolic enzyme glycerol-3-phosphate dehydrogenase [NAD(+)] to synthesize sn-glycerol 3-phosphate. Second, the mitochondrial outer membrane enzyme glycerol-3-phosphate acyltransferase esterifies an acyl-group to the sn-1 position of sn-glycerol 3-phosphate to form 1-acyl-sn-glycerol 3-phosphate (lysophosphatidic acid or LPA). Third, the enzyme 1-acyl-sn-glycerol-3-phosphate acyltransferase converts LPA into phosphatidic acid (PA or 1,2-diacyl-sn-glycerol 3-phosphate) by esterifying an acyl-group to the sn-2 position of the glycerol backbone. PA is then transferred to the inner mitochondrial membrane to continue cardiolipin synthesis. Fourth, magnesium-dependent phosphatidate cytidylyltransferase catalyzes the conversion of PA into CDP-diacylglycerol. Fifth, CDP-diacylglycerol--glycerol-3-phosphate 3-phosphatidyltransferase synthesizes phosphatidylglycerophosphate (PGP). Sixth, phosphatidylglycerophosphatase and protein-tyrosine phosphatase dephosphorylates PGP to form phosphatidylglycerol (PG). Last, cardiolipin synthase catalyzes the synthesis of cardiolipin by transferring a phosphatidyl group from a second CDP-diacylglycerol to PG. It requires a divalent metal cation cofactor.

Reactions
1. NADH + Dihydroxyacetone phosphate + Hydrogen Ion => NAD + Glycerol 3-phosphate; catalyst: Glycerol-3-phosphate dehydrogenase [NAD(+)], cytoplasmic (Gpd1)
2. Glycerol 3-phosphate + cis-Vaccenoyl-CoA => Coenzyme A + LPA(18:1(11Z)/0:0); catalyst: Glycerol-3-phosphate acyltransferase 1, mitochondrial (Gpam)
3. Osbondoyl-CoA + LPA(18:1(11Z)/0:0) => Coenzyme A + PA(18:1(11Z)/22:5(4Z,7Z,10Z,13Z,16Z)); catalyst: 1-acyl-sn-glycerol-3-phosphate acyltransferase epsilon (Agpat5)
4. Transport: PA(18:1(11Z)/22:5(4Z,7Z,10Z,13Z,16Z)) [Mitochondrial Outer Membrane] => PA(18:1(11Z)/22:5(4Z,7Z,10Z,13Z,16Z)) [Mitochondrial Inner Membrane]
5. Cytidine triphosphate + PA(18:1(11Z)/22:5(4Z,7Z,10Z,13Z,16Z)) => CDP-DG(18:1(11Z)/22:5(4Z,7Z,10Z,13Z,16Z)) + Pyrophosphate; catalyst: Phosphatidate cytidylyltransferase 2 (Cds2); EC 2.7.7.41
6. CDP-DG(18:1(11Z)/22:5(4Z,7Z,10Z,13Z,16Z)) + Glycerol 3-phosphate => Cytidine monophosphate + PGP(18:1(11Z)/22:5(4Z,7Z,10Z,13Z,16Z)); catalyst: CDP-diacylglycerol--glycerol-3-phosphate 3-phosphatidyltransferase, mitochondrial (Pgs1); EC 2.7.8.5
7. Water + PGP(18:1(11Z)/22:5(4Z,7Z,10Z,13Z,16Z)) => PG(18:1(11Z)/22:5(4Z,7Z,10Z,13Z,16Z)) + Phosphate; catalyst: Phosphatidylglycerophosphatase and protein-tyrosine phosphatase 1 (Ptpmt1)
8. PG(18:1(11Z)/22:5(4Z,7Z,10Z,13Z,16Z)) + CDP-DG(22:6(4Z,7Z,10Z,13Z,16Z,19Z)/22:5(7Z,10Z,13Z,16Z,19Z)) => Cytidine monophosphate + CL(18:1(11Z)/22:5(4Z,7Z,10Z,13Z,16Z)/22:6(4Z,7Z,10Z,13Z,16Z,19Z)/22:5(7Z,10Z,13Z,16Z,19Z)); catalyst: Cardiolipin synthase (CMP-forming) (Crls1)

Linked pathways
Glycolysis via Dihydroxyacetone phosphate

Proteins
Glycerol-3-phosphate acyltransferase 1, mitochondrial (Gpam, Q61586); Phosphatidylglycerophosphatase and protein-tyrosine phosphatase 1 (Ptpmt1, Q66GT5); CDP-diacylglycerol--glycerol-3-phosphate 3-phosphatidyltransferase, mitochondrial (Pgs1, Q8BHF7); Phosphatidate cytidylyltransferase 2 (Cds2, Q99L43); 1-acyl-sn-glycerol-3-phosphate acyltransferase epsilon (Agpat5, Q9D1E8); Cardiolipin synthase (CMP-forming) (Crls1, Q80ZM8); Glycerol-3-phosphate dehydrogenase [NAD(+)], cytoplasmic (Gpd1, P13707)

Metabolites
CDP-DG(18:1(11Z)/22:5(4Z,7Z,10Z,13Z,16Z)); CDP-DG(22:6(4Z,7Z,10Z,13Z,16Z,19Z)/22:5(7Z,10Z,13Z,16Z,19Z)); CL(18:1(11Z)/22:5(4Z,7Z,10Z,13Z,16Z)/22:6(4Z,7Z,10Z,13Z,16Z,19Z)/22:5(7Z,10Z,13Z,16Z,19Z)); Coenzyme A; Cytidine monophosphate; Cytidine triphosphate; Dihydroxyacetone phosphate; Glycerol 3-phosphate; Hydrogen Ion; LPA(18:1(11Z)/0:0); NAD; NADH; Osbondoyl-CoA; PA(18:1(11Z)/22:5(4Z,7Z,10Z,13Z,16Z)); PG(18:1(11Z)/22:5(4Z,7Z,10Z,13Z,16Z)); PGP(18:1(11Z)/22:5(4Z,7Z,10Z,13Z,16Z)); Phosphate; Pyrophosphate; Water; cis-Vaccenoyl-CoA

References
PMID 22409430